OXIDATIVE PHOSPHORYLATION in an organism or community that the file does not name
Subsystem of reduced_model_S28 (LewisLabUCSD/iCHO3K), a genome-scale metabolic model of an organism or community that the file does not name. It holds 4 reactions and 43 genes.

1. cytochrome c oxidase, mitochondrial Complex IV
   7.92 H+ [mitochondrion] + o2 [mitochondrion] + 4 ferrocytochrome c [mitochondrion] => 1.96 h2o [mitochondrion] + 4 ferricytochrome c [mitochondrion] + 4 H+ [mitochondrial intermembrane space] + 0.02 superoxide anion [mitochondrion]
   Genes: COX1 and COX2 and COX3 and LOC100770670 and LOC100757022 and LOC100765757 and LOC100768321 and LOC100764001 and LOC100757101 and (LOC100766809 or LOC100768457) and LOC113837268 and LOC103161269 and (LOC100756540 or LOC100767351) and (LOC100764866 or LOC100772782) and LOC103158861 and (LOC100756118 or LOC100759281) and LOC100755207 and LOC100767292 and LOC100764018 and LOC100762701 and LOC100761465 and LOC100759549 and LOC100766959 and LOC100761903 and LOC100756398 and LOC100763079 and LOC100772471 and LOC100751499 and LOC100758725 and LOC100758878 and LOC100768660 and LOC100769017

2. Complex II reaction for respiratory chain
   ubiquinone-10 + FADH2 => ubiquinol-10 + FAD  (mitochondrion)
   Genes: Etfdh or (Etfb and Etfa)

3. inorganic diphosphatase, EC 3.6.1.1
   diphosphate + h2o => H+ + 2 phosphate  (cytosol)
   Genes: Ppa1 or Lhpp or Prune1

4. inorganic diphosphatase, EC 3.6.1.1
   h2o + diphosphate => H+ + 2 phosphate  (mitochondrion)
   Genes: LOC100756805